Transport Reaction in an organism or community that the file does not name
Subsystem of workspaceWorkingMsiModel25Aug (franciscozorrilla/Chalmers-iGEM2018), a genome-scale metabolic model of an organism or community that the file does not name. It holds 4 reactions.

1. N-Acetyl-D-glucosamine transport via PEP:Pyr PTS, EC 2.7.1.69
   N-Acetyl-D-glucosamine + Phosphoenolpyruvate → N-Acetyl-D-glucosamine 6-phosphate + Pyruvate  (system)

2. sn-Glycerol 3-phosphate transport via ABC system, EC 3.6.1.3, 3.6.1.5, 3.6.1.8, 3.6.1.15, 3.6.3.21
   ATP + H2O → ADP + Phosphate  (system)

3. Lactose transport via PEP:Pyr PTS
   Lactose + Phosphoenolpyruvate → Lactose-6-phosphate + Pyruvate  (system)

4. glcamine Transport
   ATP + H2O + D-Glucosamine → ADP + D-Glucosamine 6-phosphate  (system)